# Cobalamin transport and metabolism - Psychrobacillus sp. L3
KEGG pathway psyl04980
Organism: Psychrobacillus sp. L3 (Prokaryotes > Bacteria > Bacilli > Psychrobacillus)
Genes are placed on KEGG's reference pathway by orthology. The organism may not use every step.
Only part of this genome's gene assignments is listed here.
Class: Organismal Systems > Digestive system

[Interactions and regulation (reference wiring, genes placed by orthology)]
  Cobamide coenzyme activates scpA.

[Genes]
  scpA (ACEPXD_10650): methylmalonyl-CoA mutase [K01847; EC 5.4.99.2]
